erythro-tetrahydrobiopterin biosynthesis I in an organism or community that the file does not name
Subsystem of Fischerella-sp-NIES-3754 (paromita98/RECONSTRUCTION-OF-GENOME-SCALE-METABOLIC-MODEL), a genome-scale metabolic model of an organism or community that the file does not name. It holds 10 reactions and 1 gene.

reaction | equation | compartment | EC | gene rule | PMID
rxn00299_c0: GTP 7,8-8,9-dihydrolase | H2O + GTP -> 2 H+ + Formate + 7,8-Dihydroneopterin 3'-triphosphate | cytosol | 3.5.4.16 | NZ_AP017305_1_698118_698618 | -
rxn03419_c0: formamidopyrimidine nucleoside triphosphate amidohydrolase | H2O + Formamidopyrimidine nucleoside triphosphate <-> H+ + Formate + 2,5-Diaminopyrimidine nucleoside triphosphate | cytosol | 3.5.4.16 | NZ_AP017305_1_698118_698618 | -
rxn03421_c0: 2,5-Diaminopyrimidine nucleoside triphosphate mutase | 2,5-Diaminopyrimidine nucleoside triphosphate <-> 2,5-Diamino-6-(5'-triphosphoryl-3',4'-trihydroxy-2'-oxopentyl)- amino-4-oxopyrimidine | cytosol | 3.5.4.16 | NZ_AP017305_1_698118_698618 | -
rxn03174_c0: 2-Amino-4-hydroxy-6-(erythro-1,2,3-trihydroxypropyl) dihydropteridine triphosphate hydrolase | 2,5-Diamino-6-(5'-triphosphoryl-3',4'-trihydroxy-2'-oxopentyl)- amino-4-oxopyrimidine -> H2O + 7,8-Dihydroneopterin 3'-triphosphate | cytosol | 3.5.4.16 | NZ_AP017305_1_698118_698618 | -
rxn02986_c0: 2-amino-4-hydroxy-6-(erythro-1,2,3-trihydroxypropyl) dihydropteridine triphosphate lyase | 7,8-Dihydroneopterin 3'-triphosphate <-> Triphosphate + 6-Pyruvoyltetrahydropterin | cytosol | 4.2.3.12, 4.6.1.10 | - | -
rxn02985_c0: 6-Lactoyl-5,6,7,8-tetrahydropterin:NADP+ 2'-oxidoreductase | NADP + 6-Lactoyl-5,6,7,8-tetrahydropterin <-> H+ + NADPH + 6-Pyruvoyltetrahydropterin | cytosol | 1.1.1.153 | - | -
rxn11742_c0: rxn11742 | 2 NADP + Tetrahydrobiopterin <-> 2 H+ + 2 NADPH + 6-Pyruvoyltetrahydropterin | cytosol | 1.1.1.153 | - | -
rxn00302_c0: GTP 8,9-hydrolase | H2O + GTP -> H+ + Formamidopyrimidine nucleoside triphosphate | cytosol | 3.5.4.16 | NZ_AP017305_1_698118_698618 | -
rxn01324_c0: Tetrahydrobiopterin:NADP+ oxidoreductase | NADP + Tetrahydrobiopterin <-> H+ + NADPH + 6-Lactoyl-5,6,7,8-tetrahydropterin | cytosol | 1.1.1.153 | - | -
rxn02132_c0: 7,8-Dihydrobiopterin:NADP+ oxidoreductase | NADP + 7,8-Dihydrobiopterin <-> H+ + NADPH + Sepiapterin | cytosol | 1.1.1.153 | - | -